One subsystem of 1235793.0 (lanl/friendlyNets), a genome-scale metabolic model of Lachnospiraceae bacterium MD335: 52 reactions and 39 genes.
The model file names no subsystems; reactions are grouped by the subsystem or pathway that their identifiers have in BiGG, VMH, KEGG or MetaCyc, so a group may be only a fragment of its pathway.

1. ATP:CMP phosphotransferase, EC 2.7.4.14, 2.7.4.25
   ATP + CMP + H+ <=> ADP + CDP  (cytosol)
   Genes: EOS46697.1 or EOS49151.1 or EOS43836.1 or EOS45522.1

2. 2'-Deoxycytidine diphosphate:oxidized-thioredoxin 2'-oxidoreductase, EC 1.17.4.1
   CDP + trdrd => H2O + dCDP + trdox  (cytosol)

3. ATP:dCMP phosphotransferase, EC 2.7.4.14, 2.7.4.25
   dCMP + ATP + H+ <=> dCDP + ADP  (cytosol)
   Genes: EOS46697.1 or EOS49151.1 or EOS43836.1 or EOS45522.1

4. dCTP:cytidine 5'-phosphotransferase, EC 2.7.1.48
   dCTP + Cytidine <=> CMP + H+ + dCDP  (cytosol)
   Genes: EOS46334.1 or EOS45030.1 or EOS45532.1

5. dCTP:uridine 5'-phosphotransferase, EC 2.7.1.48
   Uridine + dCTP <=> H+ + UMP + dCDP  (cytosol)
   Genes: EOS46334.1 or EOS45030.1 or EOS45532.1

6. dATP:uridine 5'-phosphotransferase, EC 2.7.1.48
   dATP + Uridine <=> dADP + H+ + UMP  (cytosol)
   Genes: EOS46334.1 or EOS45030.1 or EOS45532.1

7. Uridine 5'-monophosphate phosphohydrolase, EC 3.1.3.5
   H2O + UMP => Phosphate + Uridine  (cytosol)
   Genes: EOS45552.1 or EOS46354.1

8. dTTP:uridine 5'-phosphotransferase, EC 2.7.1.48
   Uridine + TTP => H+ + UMP + dTDP  (cytosol)
   Genes: EOS46334.1 or EOS45030.1 or EOS45532.1

9. dGTP:uridine 5'-phosphotransferase, EC 2.7.1.48
   dGTP + Uridine <=> H+ + UMP + dGDP  (cytosol)
   Genes: EOS46334.1 or EOS45030.1 or EOS45532.1

10. ATP:UMP phosphotransferase, EC 2.7.4.14, 2.7.4.22, 2.7.4.4
   ATP + H+ + UMP <=> ADP + UDP  (cytosol)
   Genes: EOS52012.1

11. dUTP:uridine 5'-phosphotransferase, EC 2.7.1.48
   Uridine + dUTP <=> H+ + UMP + dUDP  (cytosol)
   Genes: EOS46334.1 or EOS45030.1 or EOS45532.1

12. ITP:uridine 5'-phosphotransferase, EC 2.7.1.48
   ITP + Uridine <=> H+ + IDP + UMP  (cytosol)
   Genes: EOS45532.1

13. ITP:cytidine 5'-phosphotransferase, EC 2.7.1.48
   ITP + Cytidine <=> IDP + CMP + H+  (cytosol)
   Genes: EOS45532.1

14. dUTP:cytidine 5'-phosphotransferase, EC 2.7.1.48
   dUTP + Cytidine <=> dUDP + CMP + H+  (cytosol)
   Genes: EOS46334.1 or EOS45030.1 or EOS45532.1

15. dGTP:cytidine 5'-phosphotransferase, EC 2.7.1.48
   dGTP + Cytidine <=> CMP + H+ + dGDP  (cytosol)
   Genes: EOS46334.1 or EOS45030.1 or EOS45532.1

16. UTP:uridine 5'-phosphotransferase, EC 2.7.1.48
   UTP + Uridine => UDP + H+ + UMP  (cytosol)
   Genes: EOS46334.1 or EOS45030.1 or EOS45532.1

17. Uridine:phosphate alpha-D-ribosyltransferase, EC 2.4.2.2, 2.4.2.3
   Phosphate + Uridine <=> Uracil + Ribose 1-phosphate  (cytosol)
   Genes: EOS40799.1 or EOS49270.1 or EOS53091.1

18. uracil hydro-lyase (adding D-ribose 5-phosphate;pseudouridine-5'-phosphate-forming), EC 3.2.-.-, 4.2.1.70
   Uracil + ribose-5-phosphate => H2O + Pseudouridine 5'-phosphate  (cytosol)
   Genes: EOS51834.1

19. UMP:diphosphate phospho-alpha-D-ribosyltransferase, EC 2.4.2.9
   Uracil + PRPP => PPi + H+ + UMP  (cytosol)
   Genes: EOS48443.1

20. deoxyuridine:orthophosphate 2-deoxy-D-ribosyltransferase, EC 2.4.2.1, 2.4.2.23, 2.4.2.3
   Phosphate + Deoxyuridine <=> Uracil + deoxyribose-1-phosphate  (cytosol)
   Genes: EOS52030.1 or EOS46534.1

21. GTP:uridine 5'-phosphotransferase, EC 2.7.1.48
   GTP + Uridine => GDP + H+ + UMP  (cytosol)
   Genes: EOS45532.1

22. ATP:uridine 5'-phosphotransferase, EC 2.7.1.48
   ATP + Uridine => ADP + H+ + UMP  (cytosol)
   Genes: EOS45532.1

23. dATP:cytidine 5'-phosphotransferase, EC 2.7.1.48
   dATP + Cytidine <=> CMP + H+ + dADP  (cytosol)
   Genes: EOS46334.1 or EOS45030.1 or EOS45532.1

24. NADPH:oxidized-thioredoxin oxidoreductase, EC 1.6.4.5, 1.8.1.9
   NADPH + H+ + trdox <=> NADP + trdrd  (cytosol)
   Genes: EOS51807.1

25. 2'-Deoxyuridine 5'-triphosphate:oxydized-thioredoxin 2'-oxidoreductase, EC 1.17.4.2
   trdrd + CTP => trdox + H2O + dCTP  (cytosol)
   Genes: EOS52722.1 or EOS46541.1

26. 2'-Deoxyuridine 5'-triphosphate:oxydized-thioredoxin 2'-oxidoreductase, EC 1.17.4.2
   UTP + trdrd => H2O + dUTP + trdox  (cytosol)
   Genes: EOS52722.1 or EOS46541.1

27. dUTP nucleotidohydrolase, EC 3.6.1.19, 3.6.1.23
   H2O + dUTP => PPi + 2 H+ + dUMP  (cytosol)
   Genes: EOS46543.1

28. 2'-Deoxyuridine 5'-monophosphate phosphohydrolase, EC 3.1.3.5
   H2O + dUMP => Phosphate + Deoxyuridine  (cytosol)
   Genes: EOS45552.1 or EOS46354.1

29. ATP:deoxyuridine 5'-phosphotransferase, EC 2.7.1.21
   Deoxyuridine + ATP => ADP + H+ + dUMP  (cytosol)
   Genes: EOS52177.1

30. ATP:CDP phosphotransferase, EC 2.7.4.6
   ATP + CDP => ADP + CTP  (cytosol)

31. 2'-Deoxycytidine 5'-monophosphate phosphohydrolase, EC 3.1.3.-, 3.1.3.5
   H2O + dCMP => Deoxycytidine + Phosphate  (cytosol)
   Genes: EOS46354.1 or EOS45552.1

32. Deoxycytidine aminohydrolase, EC 3.5.4.14, 3.5.4.5
   H2O + H+ + Deoxycytidine => NH3 + Deoxyuridine  (cytosol)
   Genes: EOS46535.1

33. dCMP aminohydrolase, EC 3.5.4.12
   H2O + H+ + dCMP => dUMP + NH3  (cytosol)
   Genes: EOS46338.1

34. (S)-Dihydroorotate amidohydrolase, EC 3.5.2.3
   S-Dihydroorotate + H2O <=> N-Carbamoyl-L-aspartate + H+  (cytosol)
   Genes: EOS53160.1

35. ATP:pseudouridine 5'-phosphotransferase, EC 2.7.1.83
   Pseudouridine + ATP => Pseudouridine 5'-phosphate + ADP + H+  (cytosol)
   Genes: EOS51833.1

36. Cytidine-5'-monophosphate phosphohydrolase, EC 3.1.3.5, 3.1.3.91
   H2O + CMP => Phosphate + Cytidine  (cytosol)
   Genes: EOS46354.1 or EOS45552.1

37. GTP:cytidine 5'-phosphotransferase, EC 2.7.1.-, 2.7.1.48
   GTP + Cytidine => GDP + CMP + H+  (cytosol)
   Genes: EOS45532.1

38. dTTP:cytidine 5'-phosphotransferase, EC 2.7.1.48
   TTP + Cytidine => CMP + H+ + dTDP  (cytosol)
   Genes: EOS46334.1 or EOS45030.1 or EOS45532.1

39. ATP:cytidine 5'-phosphotransferase, EC 2.7.1.-, 2.7.1.213, 2.7.1.48
   ATP + Cytidine => ADP + CMP + H+  (cytosol)
   Genes: EOS45532.1

40. UTP:cytidine 5'-phosphotransferase, EC 2.7.1.48
   UTP + Cytidine => UDP + CMP + H+  (cytosol)
   Genes: EOS45532.1

41. Cytidine aminohydrolase, EC 3.5.4.5
   H2O + H+ + Cytidine => NH3 + Uridine  (cytosol)
   Genes: EOS46535.1

42. P1,P4-bis(5'-uridyl)-tetraphosphate uridylohydrolase, EC 3.6.1.17
   UppppU + H2O => UTP + H+ + UMP  (cytosol)
   Genes: EOS49242.1 or EOS51751.1

43. UTP:L-glutamine amido-ligase (ADP-forming), EC 6.3.4.2
   H2O + ATP + L-Glutamine + UTP => ADP + Phosphate + L-Glutamate + CTP + 2 H+  (cytosol)
   Genes: EOS53167.1

44. UTP:ammonia ligase(ADP-forming), EC 6.3.4.2
   ATP + NH3 + UTP => ADP + Phosphate + CTP + 2 H+  (cytosol)
   Genes: EOS53167.1

45. hydrogen-carbonate:L-glutamine amido-ligase (ADP-forming, carbamate-phosphorylating), EC 6.3.5.5
   H2O + 2 ATP + L-Glutamine + H2CO3 => 2 ADP + Phosphate + L-Glutamate + 2 H+ + Carbamoylphosphate  (cytosol)
   Genes: (EOS52121.1 or EOS52125.1) and EOS52120.1

46. Carbamoyl-phosphate:L-aspartate carbamoyltransferase, EC 2.1.3.2
   L-Aspartate + Carbamoylphosphate => Phosphate + H+ + N-Carbamoyl-L-aspartate  (cytosol)
   Genes: EOS46348.1 or EOS46347.1

47. (S)-dihydroorotate:NAD+ oxidoreductase, EC 1.3.1.14, 1.3.3.2
   NAD + S-Dihydroorotate <=> NADH + H+ + Orotate  (cytosol)
   Genes: EOS43104.1 or EOS40838.1 or EOS43103.1

48. Orotidine-5'-phosphate:diphosphate phospho-alpha-D-ribosyl-transferase, EC 2.4.2.10
   Orotate + PRPP => PPi + H+ + Orotidylic acid  (cytosol)
   Genes: EOS51964.1

49. orotidine-5'-phosphate carboxy-lyase (UMP-forming), EC 4.1.1.23
   Orotidylic acid + H+ => UMP + CO2  (cytosol)
   Genes: EOS52723.1

50. ATP:UDP phosphotransferase, EC 2.7.4.6
   ATP + UDP => ADP + UTP  (cytosol)

51. Thymidylate 5'-phosphohydrolase, EC 3.1.3.35, 3.1.3.5
   dTMP + H2O => Thymidine + Phosphate  (cytosol)
   Genes: EOS46354.1 or EOS45552.1

52. ATP:thymidine 5'-phosphotransferase, EC 2.7.1.21
   ATP + Thymidine => ADP + H+ + dTMP  (cytosol)
   Genes: EOS52177.1

Subsystem: Pyrimidine metabolism